A KEGG organism pathway
Organism: Peribacillus frigoritolerans (Prokaryotes > Bacteria > Bacilli > Peribacillus)
Projected from a reference pathway through KEGG orthologs, so not all of it need apply to this organism.

## Reaction sequence 1
Step 1: beta-D-Glucose 6-phosphate => D-Glucono-1,5-lactone 6-phosphate. beta-D-Glucose 6-phosphate + NADP+ <=> D-Glucono-1,5-lactone 6-phosphate + NADPH + H+ (R02736, EC 1.1.1.363, 1.1.1.49). Catalysed by glucose-6-phosphate 1-dehydrogenase: zwf (L8956_16640). Alternatively: beta-D-Glucose 6-phosphate + NAD+ <=> D-Glucono-1,5-lactone 6-phosphate + NADH + H+ (R10907, EC 1.1.1.363). Catalysed by glucose-6-phosphate 1-dehydrogenase: zwf.
Step 2: D-Glucono-1,5-lactone 6-phosphate => 6-Phospho-D-gluconate. D-Glucono-1,5-lactone 6-phosphate + H2O <=> 6-Phospho-D-gluconate (R02035, EC 3.1.1.31). Catalysed by 6-phosphogluconolactonase: L8956_13425.
Step 3: 6-Phospho-D-gluconate => D-Ribulose 5-phosphate. 6-Phospho-D-gluconate + NADP+ <=> D-Ribulose 5-phosphate + CO2 + NADPH + H+ (R01528, EC 1.1.1.44). Catalysed by 6-phosphogluconate dehydrogenase: gnd (L8956_01985), gndA (L8956_16655). Alternatively: 6-Phospho-D-gluconate + NAD+ <=> D-Ribulose 5-phosphate + CO2 + NADH + H+ (R10221, EC 1.1.1.343). Catalysed by 6-phosphogluconate dehydrogenase: gnd, gndA.
Step 4: D-Ribulose 5-phosphate <=> D-Xylulose 5-phosphate (R01529, EC 5.1.3.1). Catalysed by ribulose-phosphate 3-epimerase: rpe (L8956_08175).
Step 5: From the product of step 3: D-Ribulose 5-phosphate <=> D-Ribose 5-phosphate. D-Ribose 5-phosphate <=> D-Ribulose 5-phosphate (R01056, EC 5.3.1.6). Catalysed by ribose 5-phosphate isomerase B: rpiB (L8956_09695), rpiB (L8956_25670).
Step 6: D-Ribose 5-phosphate + D-Xylulose 5-phosphate <=> Sedoheptulose 7-phosphate + D-Glyceraldehyde 3-phosphate. Sedoheptulose 7-phosphate + D-Glyceraldehyde 3-phosphate <=> D-Ribose 5-phosphate + D-Xylulose 5-phosphate (R01641, EC 2.2.1.1). Catalysed by transketolase: L8956_05340, L8956_05345, L8956_09675, L8956_09680, tkt (L8956_10030).
Step 7: Sedoheptulose 7-phosphate + D-Glyceraldehyde 3-phosphate <=> D-Erythrose 4-phosphate + D-Fructose 6-phosphate (R08575, EC 2.2.1.2). Catalysed by transaldolase: fsa (L8956_25740).
Step 8: D-Erythrose 4-phosphate + D-Xylulose 5-phosphate <=> D-Fructose 6-phosphate + D-Glyceraldehyde 3-phosphate. D-Fructose 6-phosphate + D-Glyceraldehyde 3-phosphate <=> D-Erythrose 4-phosphate + D-Xylulose 5-phosphate (R01067, EC 2.2.1.1). Catalysed by transketolase: L8956_05340, L8956_05345, L8956_09675, L8956_09680, tkt.
Step 9: D-Fructose 6-phosphate <=> alpha-D-Glucose 6-phosphate. alpha-D-Glucose 6-phosphate <=> D-Fructose 6-phosphate (R13199, EC 5.3.1.9). Catalysed by glucose-6-phosphate isomerase: L8956_24210.
Step 10: alpha-D-Glucose 6-phosphate <=> beta-D-Glucose 6-phosphate (R02739, EC 5.3.1.9). Catalysed by glucose-6-phosphate isomerase: L8956_24210.

## Reaction sequence 2
Step 1: alpha-D-Glucose => alpha-D-Glucose 6-phosphate. ATP + alpha-D-Glucose <=> ADP + alpha-D-Glucose 6-phosphate (R01786, EC 2.7.1.2). Catalysed by glucokinase: L8956_17060.
Step 2: alpha-D-Glucose 6-phosphate <=> D-Fructose 6-phosphate. Reaction R13199 (L8956_24210), as in step 9 of reaction sequence 1.
Step 3: D-Fructose 6-phosphate => D-Fructose 1,6-bisphosphate. ATP + D-Fructose 6-phosphate <=> ADP + D-Fructose 1,6-bisphosphate (R00756, EC 2.7.1.11). Catalysed by 6-phosphofructokinase 1: pfkA (L8956_09690), pfkA (L8956_18820).
Step 4: D-Fructose 1,6-bisphosphate <=> Glycerone phosphate + D-Glyceraldehyde 3-phosphate (R01068, EC 4.1.2.13). Catalysed by fructose-bisphosphate aldolase, class II: L8956_05310, L8956_09700, L8956_25745.
Step 5: Glycerone phosphate <=> D-Glyceraldehyde 3-phosphate. D-Glyceraldehyde 3-phosphate <=> Glycerone phosphate (R01015, EC 5.3.1.1). Catalysed by triosephosphate isomerase (TIM): tpiA (L8956_24960).
Step 6: D-Glyceraldehyde 3-phosphate <=> 3-Phospho-D-glyceroyl phosphate. D-Glyceraldehyde 3-phosphate + Orthophosphate + NAD+ <=> 3-Phospho-D-glyceroyl phosphate + NADH + H+ (R01061, EC 1.2.1.12, 1.2.1.59). Catalysed by glyceraldehyde 3-phosphate dehydrogenase (phosphorylating): gap (L8956_24970); glyceraldehyde-3-phosphate dehydrogenase (NAD(P)+) (phosphorylating): L8956_18730. Alternatively: D-Glyceraldehyde 3-phosphate + Orthophosphate + NADP+ <=> 3-Phospho-D-glyceroyl phosphate + NADPH + H+ (R01063, EC 1.2.1.59). Catalysed by glyceraldehyde-3-phosphate dehydrogenase (NAD(P)+) (phosphorylating): L8956_18730.
Step 7: 3-Phospho-D-glyceroyl phosphate <=> 3-Phospho-D-glycerate. ATP + 3-Phospho-D-glycerate <=> ADP + 3-Phospho-D-glyceroyl phosphate (R01512, EC 2.7.2.3). Catalysed by phosphoglycerate kinase: L8956_24965.
Step 8: 3-Phospho-D-glycerate <=> 2-Phospho-D-glycerate. 2-Phospho-D-glycerate <=> 3-Phospho-D-glycerate (R01518, EC 5.4.2.11, 5.4.2.12). Catalysed by 2,3-bisphosphoglycerate-dependent phosphoglycerate mutase: L8956_15115; 2,3-bisphosphoglycerate-independent phosphoglycerate mutase: gpmI (L8956_24955).
Step 9: 2-Phospho-D-glycerate <=> Phosphoenolpyruvate. 2-Phospho-D-glycerate <=> Phosphoenolpyruvate + H2O (R00658, EC 4.2.1.11). Catalysed by enolase 1/2/3: eno (L8956_24950).
Step 10: Phosphoenolpyruvate => Pyruvate. ATP + Pyruvate <=> ADP + Phosphoenolpyruvate (R00200, EC 2.7.1.40). Catalysed by pyruvate kinase: pyk (L8956_18815).

## Reaction sequence 3
Step 1: Acetyl-CoA + Oxaloacetate <=> Citrate. Citrate + CoA <=> Acetyl-CoA + H2O + Oxaloacetate (R00351, EC 2.3.3.5). Catalysed by 2-methylcitrate synthase: citZ (L8956_18785).
Step 2: Citrate => Isocitrate. Citrate <=> cis-Aconitate + H2O (R01325, EC 4.2.1.3). Catalysed by aconitate hydratase A / 2-methylisocitrate dehydratase: acnA (L8956_11465). Then: Isocitrate <=> cis-Aconitate + H2O (R01900, EC 4.2.1.3). Catalysed by aconitate hydratase A / 2-methylisocitrate dehydratase: acnA. Alternatively: Citrate <=> Isocitrate (R01324, EC 4.2.1.3). Catalysed by aconitate hydratase A / 2-methylisocitrate dehydratase: acnA.
Step 3: Isocitrate => 2-Oxoglutarate. Isocitrate + NADP+ <=> Oxalosuccinate + NADPH + H+ (R01899, EC 1.1.1.42). Catalysed by isocitrate dehydrogenase: icd (L8956_18780). Then: Oxalosuccinate <=> 2-Oxoglutarate + CO2 (R00268, EC 1.1.1.42). Catalysed by isocitrate dehydrogenase: icd. Alternatively: Isocitrate + NADP+ <=> 2-Oxoglutarate + CO2 + NADPH + H+ (R00267, EC 1.1.1.42). Catalysed by isocitrate dehydrogenase: icd.
Step 4: 2-Oxoglutarate + Enzyme N6-(lipoyl)lysine => [Dihydrolipoyllysine-residue succinyltransferase] S-succinyldihydrolipoyllysine. 2-Oxoglutarate + Thiamin diphosphate <=> 3-Carboxy-1-hydroxypropyl-ThPP + CO2 (R00621, EC 1.2.4.2). Catalysed by 2-oxoglutarate dehydrogenase E1 component: L8956_14535. Then: 3-Carboxy-1-hydroxypropyl-ThPP + Enzyme N6-(lipoyl)lysine <=> [Dihydrolipoyllysine-residue succinyltransferase] S-succinyldihydrolipoyllysine + Thiamin diphosphate (R03316, EC 1.2.4.2). Catalysed by 2-oxoglutarate dehydrogenase E1 component: L8956_14535. Alternatively: 2-Oxoglutarate + Enzyme N6-(lipoyl)lysine <=> [Dihydrolipoyllysine-residue succinyltransferase] S-succinyldihydrolipoyllysine + CO2 (R01700, EC 1.2.4.2). Catalysed by 2-oxoglutarate dehydrogenase E1 component: L8956_14535.
Step 5: [Dihydrolipoyllysine-residue succinyltransferase] S-succinyldihydrolipoyllysine => Succinyl-CoA + Enzyme N6-(dihydrolipoyl)lysine. Succinyl-CoA + Enzyme N6-(dihydrolipoyl)lysine <=> CoA + [Dihydrolipoyllysine-residue succinyltransferase] S-succinyldihydrolipoyllysine (R02570, EC 2.3.1.61). Catalysed by 2-oxoglutarate dehydrogenase E2 component (dihydrolipoamide succinyltransferase): odhB (L8956_14530).
Step 6: Enzyme N6-(dihydrolipoyl)lysine => Enzyme N6-(lipoyl)lysine. Enzyme N6-(dihydrolipoyl)lysine + NAD+ <=> Enzyme N6-(lipoyl)lysine + NADH + H+ (R07618, EC 1.8.1.4). Catalysed by dihydrolipoyl dehydrogenase: lpdA (L8956_05730), lpdA (L8956_07595), lpdA (L8956_12530), lpdA (L8956_16745).
  Alternative to steps 4-5: 2-Oxoglutarate <=> Succinyl-CoA. 2 Reduced ferredoxin + Succinyl-CoA + CO2 + 2 H+ <=> 2 Oxidized ferredoxin + 2-Oxoglutarate + CoA (R01197, EC 1.2.7.11, 1.2.7.3). Catalysed by 2-oxoglutarate/2-oxoacid ferredoxin oxidoreductase subunit alpha: L8956_08665; 2-oxoglutarate/2-oxoacid ferredoxin oxidoreductase subunit beta: L8956_08670.
Step 7: Succinyl-CoA <=> Succinate. ATP + Succinate + CoA <=> ADP + Orthophosphate + Succinyl-CoA (R00405, EC 6.2.1.5). Catalysed by succinyl-CoA synthetase alpha subunit: sucD (L8956_08330); succinyl-CoA synthetase beta subunit: sucC (L8956_08325). Alternatively: Succinyl-CoA + Acetate <=> Acetyl-CoA + Succinate (R10343, EC 2.8.3.18). Catalysed by succinyl-CoA:acetate CoA-transferase: L8956_02970.
Step 8: Succinate <=> Fumarate. Quinone + Succinate <=> Hydroquinone + Fumarate (R02164, EC 1.3.5.1). Catalysed by succinate dehydrogenase flavoprotein subunit: sdhA (L8956_18480); succinate dehydrogenase iron-sulfur subunit: sdhB (L8956_18475); succinate dehydrogenase cytochrome b subunit: L8956_18485.
Step 9: Fumarate <=> (S)-Malate. (S)-Malate <=> Fumarate + H2O (R01082, EC 4.2.1.2). Catalysed by fumarate hydratase, class I: L8956_03235; fumarate hydratase, class II: fumC (L8956_05850).
Step 10: (S)-Malate => Oxaloacetate. (S)-Malate + NAD+ <=> Oxaloacetate + NADH + H+ (R00342, EC 1.1.1.37). Catalysed by malate dehydrogenase: mdh (L8956_18775). Alternatively: (S)-Malate + Quinone <=> Oxaloacetate + Hydroquinone (R00361, EC 1.1.5.4). Catalysed by malate dehydrogenase (quinone): L8956_03305.

## Reaction sequence 4
Step 1: D-Ribulose 5-phosphate + Formaldehyde <=> D-arabino-Hex-3-ulose 6-phosphate (R05338, EC 4.1.2.43). Catalysed by 3-hexulose-6-phosphate synthase: L8956_21565.
Step 2: D-arabino-Hex-3-ulose 6-phosphate <=> D-Fructose 6-phosphate (R05339, EC 5.3.1.27). Catalysed by 6-phospho-3-hexuloisomerase: hxlB (L8956_21560).
Step 3: D-Fructose 6-phosphate => D-Fructose 1,6-bisphosphate. Reaction R00756 (pfkA), as in step 3 of reaction sequence 2.
Step 4: D-Fructose 1,6-bisphosphate <=> D-Glyceraldehyde 3-phosphate. Reaction R01068 (L8956_05310, L8956_09700, L8956_25745), as in step 4 of reaction sequence 2.

## Reaction sequence 5
Step 1: Acetyl-CoA + Oxaloacetate <=> Citrate. Reaction R00351 (citZ), as in step 1 of reaction sequence 3.
Step 2: Citrate => cis-Aconitate. Reaction R01325 (acnA), as in step 2 of reaction sequence 3.
Step 3: cis-Aconitate => Isocitrate. Reaction R01900 (acnA), as in step 2 of reaction sequence 3.
Step 4: Isocitrate => Glyoxylate. Isocitrate <=> Succinate + Glyoxylate (R00479, EC 4.1.3.1). Catalysed by isocitrate/methylisocitrate lyase: aceA (L8956_18800).
Step 5: Acetyl-CoA + Glyoxylate <=> (S)-Malate. (S)-Malate + CoA <=> Acetyl-CoA + H2O + Glyoxylate (R00472, EC 2.3.3.9). Catalysed by malate synthase: L8956_05395, aceB (L8956_18805).
Step 6: (S)-Malate <=> Oxaloacetate. Reaction R00342 (mdh), as in step 10 of reaction sequence 3.

## Reaction sequence 6
Step 1: Glycine + Lipoylprotein <=> [Protein]-S8-aminomethyldihydrolipoyllysine + CO2 (R03425, EC 1.4.4.2). Catalysed by glycine cleavage system P protein (glycine dehydrogenase) subunit 1: gcvPA (L8956_16950); glycine cleavage system P protein (glycine dehydrogenase) subunit 2: gcvPB (L8956_16945).
Step 2: [Protein]-S8-aminomethyldihydrolipoyllysine + Tetrahydrofolate <=> Dihydrolipoylprotein + 5,10-Methylenetetrahydrofolate + Ammonia (R04125, EC 2.1.2.10). Catalysed by glycine cleavage system T protein (aminomethyltransferase): gcvT (L8956_16955).
Step 3: Dihydrolipoylprotein => Lipoylprotein. Dihydrolipoylprotein + NAD+ <=> Lipoylprotein + NADH + H+ (R03815, EC 1.8.1.4). Catalysed by dihydrolipoyl dehydrogenase: lpdA.
Step 4: From the substrate of step 2: Glycine + Tetrahydrofolate => Ammonia + 5,10-Methylenetetrahydrofolate. Glycine + Tetrahydrofolate + NAD+ <=> 5,10-Methylenetetrahydrofolate + Ammonia + CO2 + NADH + H+ (R01221, EC 1.4.1.27). Catalysed by glycine cleavage system P protein (glycine dehydrogenase) subunit 1: gcvPA; glycine cleavage system P protein (glycine dehydrogenase) subunit 2: gcvPB; dihydrolipoyl dehydrogenase: lpdA; glycine cleavage system T protein (aminomethyltransferase): gcvT; glycine cleavage system H protein: gcvH (L8956_24620).

## Reaction sequence 7
Step 1: 3-Phospho-D-glycerate => 3-Phosphonooxypyruvate. 3-Phospho-D-glycerate + NAD+ <=> 3-Phosphonooxypyruvate + NADH + H+ (R01513, EC 1.1.1.95). Catalysed by D-3-phosphoglycerate dehydrogenase / 2-oxoglutarate reductase: L8956_13670, L8956_15675, serA (L8956_16305), L8956_20835.
Step 2: 3-Phosphonooxypyruvate => O-Phospho-L-serine. O-Phospho-L-serine + 2-Oxoglutarate <=> 3-Phosphonooxypyruvate + L-Glutamate (R04173, EC 2.6.1.52). Catalysed by phosphoserine aminotransferase: serC (L8956_06085).
Step 3: O-Phospho-L-serine => L-Serine. O-Phospho-L-serine + H2O <=> L-Serine + Orthophosphate (R00582, EC 3.1.3.3). Catalysed by phosphoserine phosphatase: L8956_04290.

## Reaction sequence 8
Step 1: L-Serine => O-Acetyl-L-serine. L-Serine + Acetyl-CoA <=> O-Acetyl-L-serine + CoA (R00586, EC 2.3.1.30). Catalysed by serine O-acetyltransferase: cysE (L8956_00590).
Step 2: O-Acetyl-L-serine + Hydrogen sulfide => L-Cysteine. O-Acetyl-L-serine + Hydrogen sulfide <=> L-Cysteine + Acetate (R00897, EC 2.5.1.47). Catalysed by cysteine synthase: cysK (L8956_00430), cysK (L8956_06005).

## Reaction sequence 9
Step 1: Acetyl-CoA <=> Acetyl phosphate. Acetyl-CoA + Orthophosphate <=> CoA + Acetyl phosphate (R00230, EC 2.3.1.8). Catalysed by phosphate acetyltransferase: pta (L8956_25885).
Step 2: Acetyl phosphate <=> Acetate. ATP + Acetate <=> ADP + Acetyl phosphate (R00315, EC 2.7.2.1). Catalysed by acetate kinase: L8956_18925.

## Reaction sequence 10 (genes listed for only part of it)
Step 1: CO2 + D-Ribulose 1,5-bisphosphate => 3-Phospho-D-glycerate. Reaction R00024. No gene is listed for this step.
Step 2: 3-Phospho-D-glycerate <=> 3-Phospho-D-glyceroyl phosphate. Reaction R01512 (L8956_24965), as in step 7 of reaction sequence 2.
Step 3: 3-Phospho-D-glyceroyl phosphate <=> D-Glyceraldehyde 3-phosphate. Reaction R01061 (gap, L8956_18730), as in step 6 of reaction sequence 2. Alternatively: Reaction R01063 (L8956_18730), as in step 6 of reaction sequence 2.
Step 4: D-Glyceraldehyde 3-phosphate <=> Glycerone phosphate. Reaction R01015 (tpiA), as in step 5 of reaction sequence 2.
Step 5: D-Glyceraldehyde 3-phosphate + Glycerone phosphate <=> D-Fructose 1,6-bisphosphate. Reaction R01068 (L8956_05310, L8956_09700, L8956_25745), as in step 4 of reaction sequence 2.
Step 6: D-Fructose 1,6-bisphosphate => D-Fructose 6-phosphate. D-Fructose 1,6-bisphosphate + H2O <=> D-Fructose 6-phosphate + Orthophosphate (R00762, EC 3.1.3.11). Catalysed by fructose-1,6-bisphosphatase II: glpX (L8956_25730).
Step 7: D-Fructose 6-phosphate + D-Glyceraldehyde 3-phosphate <=> D-Erythrose 4-phosphate + D-Xylulose 5-phosphate. Reaction R01067 (L8956_05340, L8956_05345, L8956_09675, L8956_09680, tkt), as in step 8 of reaction sequence 1.
Step 8: D-Erythrose 4-phosphate + Glycerone phosphate => Sedoheptulose 1,7-bisphosphate. Sedoheptulose 1,7-bisphosphate <=> Glycerone phosphate + D-Erythrose 4-phosphate (R01829, EC 4.1.2.13). Catalysed by fructose-bisphosphate aldolase, class II: L8956_05310, L8956_09700, L8956_25745.
Step 9: From the product of step 7: D-Erythrose 4-phosphate + D-Fructose 6-phosphate <=> Sedoheptulose 7-phosphate + D-Glyceraldehyde 3-phosphate. Reaction R08575 (fsa), as in step 7 of reaction sequence 1.
Step 10: From the product of step 8: Sedoheptulose 1,7-bisphosphate => Sedoheptulose 7-phosphate. Reaction R01845. No gene is listed for this step.
Step 11: Sedoheptulose 7-phosphate + D-Glyceraldehyde 3-phosphate <=> D-Ribose 5-phosphate + D-Xylulose 5-phosphate. Reaction R01641 (L8956_05340, L8956_05345, L8956_09675, L8956_09680, tkt), as in step 6 of reaction sequence 1.
Step 12: D-Ribose 5-phosphate <=> D-Ribulose 5-phosphate. Reaction R01056 (rpiB), as in step 5 of reaction sequence 1.
Step 13: From the product of step 11: D-Xylulose 5-phosphate <=> D-Ribulose 5-phosphate. Reaction R01529 (rpe), as in step 4 of reaction sequence 1.
Step 14: D-Ribulose 5-phosphate => D-Ribulose 1,5-bisphosphate. Reaction R01523. No gene is listed for this step.

## Reaction sequence 11 (genes listed for only part of it)
Step 1: Acetyl-CoA <=> Pyruvate. 2 Reduced ferredoxin + Acetyl-CoA + CO2 + 2 H+ <=> 2 Oxidized ferredoxin + Pyruvate + CoA (R01196, EC 1.2.7.11). Catalysed by 2-oxoglutarate/2-oxoacid ferredoxin oxidoreductase subunit alpha: L8956_08665; 2-oxoglutarate/2-oxoacid ferredoxin oxidoreductase subunit beta: L8956_08670.
Step 2: Pyruvate => Phosphoenolpyruvate. Reaction R00199 or R00206. No gene is listed for this step.
Step 3: Phosphoenolpyruvate => Oxaloacetate. Reaction R00345. No gene is listed for this step.
  Alternative to steps 2-3: Pyruvate => Oxaloacetate. ATP + Pyruvate + HCO3- <=> ADP + Orthophosphate + Oxaloacetate (R00344, EC 6.4.1.1). Catalysed by pyruvate carboxylase: pyc (L8956_07740).
Step 4: Oxaloacetate <=> (S)-Malate. Reaction R00342 (mdh), as in step 10 of reaction sequence 3.
Step 5: (S)-Malate <=> Fumarate. Reaction R01082 (L8956_03235, fumC), as in step 9 of reaction sequence 3.
Step 6: Fumarate <=> Succinate. Reaction R02164 (sdhA, sdhB, L8956_18485), as in step 8 of reaction sequence 3.
Step 7: Succinate <=> Succinyl-CoA. Reaction R00405 (sucD, sucC), as in step 7 of reaction sequence 3.
Step 8: Succinyl-CoA <=> 2-Oxoglutarate. Reaction R01197 (L8956_08665, L8956_08670), as in the alternative to steps 4-5 of reaction sequence 3.
Step 9: 2-Oxoglutarate <=> Isocitrate. Reaction R00267 (icd), as in step 3 of reaction sequence 3.
Step 10: Isocitrate => cis-Aconitate. Reaction R01900 (acnA), as in step 2 of reaction sequence 3.
Step 11: cis-Aconitate => Citrate. Reaction R01325 (acnA), as in step 2 of reaction sequence 3.
Step 12: Citrate => (3S)-Citryl-CoA. Reaction R01322. No gene is listed for this step.
Step 13: (3S)-Citryl-CoA => Oxaloacetate + Acetyl-CoA. Reaction R00354. No gene is listed for this step.

## Reaction sequence 12 (genes listed for only part of it)
Step 1: D-Gluconic acid => 2-Dehydro-3-deoxy-D-gluconate. Reaction R01538. No gene is listed for this step.
Step 2: 2-Dehydro-3-deoxy-D-gluconate => 2-Dehydro-3-deoxy-6-phospho-D-gluconate. ATP + 2-Dehydro-3-deoxy-D-gluconate <=> ADP + 2-Dehydro-3-deoxy-6-phospho-D-gluconate (R01541, EC 2.7.1.45). Catalysed by 2-dehydro-3-deoxygluconokinase: L8956_11715, L8956_13625, L8956_13660, L8956_21575.
Step 3: 2-Dehydro-3-deoxy-6-phospho-D-gluconate <=> D-Glyceraldehyde 3-phosphate + Pyruvate (R05605, EC 4.1.2.14). Catalysed by 2-dehydro-3-deoxyphosphogluconate aldolase / (4S)-4-hydroxy-2-oxoglutarate aldolase: L8956_13610, L8956_13655.
Step 4: D-Glyceraldehyde 3-phosphate <=> 3-Phospho-D-glyceroyl phosphate. Reaction R01061 (gap, L8956_18730), as in step 6 of reaction sequence 2. Alternatively: Reaction R01063 (L8956_18730), as in step 6 of reaction sequence 2.
Step 5: 3-Phospho-D-glyceroyl phosphate <=> 3-Phospho-D-glycerate. Reaction R01512 (L8956_24965), as in step 7 of reaction sequence 2.

## Reaction sequence 13
Step 1: Propanoyl-CoA => (S)-Methylmalonyl-CoA. ATP + Propanoyl-CoA + HCO3- <=> ADP + Orthophosphate + (S)-Methylmalonyl-CoA (R01859, EC 6.4.1.3). Catalysed by propionyl-CoA carboxylase beta subunit: L8956_10650, L8956_16670.
Step 2: (S)-Methylmalonyl-CoA => (R)-Methylmalonyl-CoA. (R)-Methylmalonyl-CoA <=> (S)-Methylmalonyl-CoA (R02765, EC 5.1.99.1). Catalysed by methylmalonyl-CoA/ethylmalonyl-CoA epimerase: mce (L8956_16675).
Step 3: (R)-Methylmalonyl-CoA <=> Succinyl-CoA (R00833, EC 5.4.99.2). Catalysed by methylmalonyl-CoA mutase: L8956_10655, scpA (L8956_10660), scpA (L8956_16720), L8956_16725.

## Further reactions
  Acetyl-CoA => Malonyl-CoA. ATP + Acetyl-CoA + HCO3- <=> ADP + Orthophosphate + Malonyl-CoA (R00742, EC 6.4.1.2). Catalysed by acetyl-CoA carboxylase, biotin carboxylase subunit: accC (L8956_10640), L8956_11930, accC (L8956_16835); acetyl-CoA carboxylase carboxyl transferase subunit alpha: accA (L8956_18825); acetyl-CoA carboxylase carboxyl transferase subunit beta: accD (L8956_18830); acetyl-CoA carboxylase biotin carboxyl carrier protein: accB (L8956_10645), L8956_11935, accB (L8956_16840).
  Crotonoyl-CoA <=> (S)-3-Hydroxybutanoyl-CoA. (S)-3-Hydroxybutanoyl-CoA <=> Crotonoyl-CoA + H2O (R03026, EC 4.2.1.150). Catalysed by short-chain-enoyl-CoA hydratase: L8956_05485, L8956_11945.
  (S)-3-Hydroxybutanoyl-CoA <=> Acetoacetyl-CoA. (S)-3-Hydroxybutanoyl-CoA + NAD+ <=> Acetoacetyl-CoA + NADH + H+ (R01975, EC 1.1.1.35). Catalysed by 3-hydroxyacyl-CoA dehydrogenase: L8956_24640.
  Acetoacetyl-CoA <=> Acetyl-CoA. 2 Acetyl-CoA <=> CoA + Acetoacetyl-CoA (R00238, EC 2.3.1.9). Catalysed by acetyl-CoA C-acetyltransferase: L8956_04580, L8956_10190, L8956_10200, L8956_10355, L8956_20285, L8956_20375, L8956_25800.
  (2S)-Ethylmalonyl-CoA <=> (2R)-Ethylmalonyl-CoA (R09979, EC 5.1.99.1). Catalysed by methylmalonyl-CoA/ethylmalonyl-CoA epimerase: mce.
  Hydrogen peroxide => Oxygen. 2 Hydrogen peroxide <=> Oxygen + 2 H2O (R00009, EC 1.11.1.6). Catalysed by catalase: L8956_05760, katA (L8956_24070), L8956_25140, L8956_26345.
  Glycine => L-Serine. 5,10-Methylenetetrahydrofolate + Glycine + H2O <=> Tetrahydrofolate + L-Serine (R00945, EC 2.1.2.1). Catalysed by glycine hydroxymethyltransferase: L8956_25660.
  (S)-Malate <=> Pyruvate. (S)-Malate + NAD+ <=> Pyruvate + CO2 + NADH + H+ (R00214, EC 1.1.1.38). Catalysed by malate dehydrogenase (oxaloacetate-decarboxylating): L8956_07180, L8956_18840.
  Acetate => Acetyl-CoA. ATP + Acetate + CoA <=> AMP + Diphosphate + Acetyl-CoA (R00235, EC 6.2.1.1). Catalysed by acetyl-CoA synthetase: L8956_19010, acsA (L8956_19070).
  10-Formyltetrahydrofolate => 5,10-Methenyltetrahydrofolate. 5,10-Methenyltetrahydrofolate + H2O <=> 10-Formyltetrahydrofolate + H+ (R01655, EC 3.5.4.9). Catalysed by methylenetetrahydrofolate dehydrogenase (NADP+) / methenyltetrahydrofolate cyclohydrolase: folD (L8956_16820).
  5,10-Methenyltetrahydrofolate => 5,10-Methylenetetrahydrofolate. 5,10-Methylenetetrahydrofolate + NADP+ <=> 5,10-Methenyltetrahydrofolate + NADPH (R01220, EC 1.5.1.5). Catalysed by methylenetetrahydrofolate dehydrogenase (NADP+) / methenyltetrahydrofolate cyclohydrolase: folD.
  Propanoyl-CoA => Propenoyl-CoA. Electron-transferring flavoprotein + Propanoyl-CoA <=> Reduced electron-transferring flavoprotein + Propenoyl-CoA (R04432, EC 1.3.8.1). Catalysed by butyryl-CoA dehydrogenase: L8956_10630, L8956_25785.
  3-Oxopropanoate => Acetyl-CoA. 3-Oxopropanoate + CoA + NAD+ <=> Acetyl-CoA + CO2 + NADH + H+ (R00705, EC 1.2.1.18, 1.2.1.27). Catalysed by malonate-semialdehyde dehydrogenase (acetylating) / methylmalonate-semialdehyde dehydrogenase: L8956_04470, L8956_13445.
  3-Oxopropanoate => Acetyl-CoA. 3-Oxopropanoate + CoA + NADP+ <=> Acetyl-CoA + CO2 + NADPH + H+ (R00706, EC 1.2.1.18). Catalysed by malonate-semialdehyde dehydrogenase (acetylating) / methylmalonate-semialdehyde dehydrogenase: L8956_04470, L8956_13445.
  Oxaloacetate => Phosphoenolpyruvate. ATP + Oxaloacetate <=> ADP + Phosphoenolpyruvate + CO2 (R00341, EC 4.1.1.49). Catalysed by phosphoenolpyruvate carboxykinase (ATP): pckA (L8956_23510).
  D-Ribose 5-phosphate <=> 5-Phospho-alpha-D-ribose 1-diphosphate. ATP + D-Ribose 5-phosphate <=> AMP + 5-Phospho-alpha-D-ribose 1-diphosphate (R01049, EC 2.7.6.1). Catalysed by ribose-phosphate pyrophosphokinase: L8956_00290.
  2-Oxoglutarate <=> L-Glutamate. L-Glutamate + NADP+ + H2O <=> 2-Oxoglutarate + Ammonia + NADPH + H+ (R00248, EC 1.4.1.3). Catalysed by glutamate dehydrogenase (NAD(P)+): L8956_15655.
  (Z)-But-2-ene-1,2,3-tricarboxylate <=> (2S,3R)-3-Hydroxybutane-1,2,3-tricarboxylate. (2S,3R)-3-Hydroxybutane-1,2,3-tricarboxylate <=> (Z)-But-2-ene-1,2,3-tricarboxylate + H2O (R04425, EC 4.2.1.99). Catalysed by aconitate hydratase A / 2-methylisocitrate dehydratase: acnA.
  Pyruvate => Acetyl-CoA. Pyruvate + CoA + NAD+ <=> Acetyl-CoA + CO2 + NADH + H+ (R00209, EC 1.2.1.104). Catalysed by pyruvate dehydrogenase E1 component subunit alpha: pdhA (L8956_07580); pyruvate dehydrogenase E1 component subunit beta: L8956_07585; dihydrolipoyl dehydrogenase: lpdA; pyruvate dehydrogenase E2 component (dihydrolipoyllysine-residue acetyltransferase): L8956_07590, L8956_12525.
  Butanoyl-CoA => Crotonoyl-CoA. Butanoyl-CoA + FAD <=> FADH2 + Crotonoyl-CoA (R01175, EC 1.3.8.1). Catalysed by butyryl-CoA dehydrogenase: L8956_10630, L8956_25785.
  (S)-3-Hydroxybutanoyl-CoA <=> Acetoacetyl-CoA. (S)-3-Hydroxybutanoyl-CoA + NADP+ <=> Acetoacetyl-CoA + NADPH + H+ (R01976, EC 1.1.1.157). Catalysed by 3-hydroxybutyryl-CoA dehydrogenase: L8956_03270, L8956_05475, L8956_07260, L8956_20380, L8956_25795.
  2-Oxoglutarate => Succinyl-CoA. 2-Oxoglutarate + CoA + NAD+ <=> Succinyl-CoA + CO2 + NADH + H+ (R08549, EC 1.2.1.105). Catalysed by 2-oxoglutarate dehydrogenase E1 component: L8956_14535; dihydrolipoyl dehydrogenase: lpdA; 2-oxoglutarate dehydrogenase E2 component (dihydrolipoamide succinyltransferase): odhB.
  alpha-D-Glucose 6-phosphate <=> beta-D-Fructose 6-phosphate (R02740, EC 5.3.1.9). Catalysed by glucose-6-phosphate isomerase: L8956_24210.
  L-Serine => Ammonia + Pyruvate. L-Serine <=> Pyruvate + Ammonia (R00220, EC 4.3.1.17, 4.3.1.19). Catalysed by L-serine dehydratase: sdaAB (L8956_08205), sdaAA (L8956_08210), sdaAA (L8956_22875), sdaAB (L8956_22880); threonine dehydratase: ilvA (L8956_14910).
  Formate => CO2. Formate + NAD+ <=> H+ + CO2 + NADH (R00519, EC 1.17.1.9). Catalysed by formate dehydrogenase major subunit: fdhF (L8956_12900), fdhF (L8956_24895).
  D-Gluconic acid => 6-Phospho-D-gluconate. ATP + D-Gluconic acid <=> ADP + 6-Phospho-D-gluconate (R01737, EC 2.7.1.12). Catalysed by gluconokinase: gntK (L8956_01975), gntK (L8956_25995).
  Formaldehyde => Formate. S-(Hydroxymethyl)glutathione + NAD+ <=> S-Formylglutathione + NADH + H+ (R06983, EC 1.1.1.284). Catalysed by S-(hydroxymethyl)glutathione dehydrogenase / alcohol dehydrogenase: L8956_04270.
  Links beta-D-Glucose and D-Glucono-1,5-lactone. beta-D-Glucose + NAD+ <=> D-Glucono-1,5-lactone + NADH + H+ (R01520, EC 1.1.1.47). Catalysed by glucose 1-dehydrogenase: L8956_03490, L8956_04890.
  Links beta-D-Glucose and D-Glucono-1,5-lactone. beta-D-Glucose + NADP+ <=> D-Glucono-1,5-lactone + NADPH + H+ (R01521, EC 1.1.1.47). Catalysed by glucose 1-dehydrogenase: L8956_03490, L8956_04890.

Name of this pathway: Carbon metabolism - Peribacillus frigoritolerans
KEGG pathway pfri01200
Class: Pathway map

Carbon metabolism is the most basic aspect of life. This map presents an overall view of central carbon metabolism, where the number of carbons is shown for each compound denoted by a circle, excluding a cofactor (CoA, CoM, THF, or THMPT) that is replaced by an asterisk. The map contains carbon utilization pathways of glycolysis (map00010), pentose phosphate pathway (map00030), and citrate cycle (map00020), and six known carbon fixation pathways (map00710 and map00720) as well as some pathways of methane metabolism (map00680). The six carbon fixation pathways are: (1) reductive pentose phosphate cycle (Calvin cycle) in plants and cyanobacteria that perform oxygenic photosynthesis, (2) reductive citrate cycle in photosynthetic green sulfur bacteria and some chemolithoautotrophs, (3) 3-hydroxypropionate bi-cycle in photosynthetic green nonsulfur bacteria, two variants of 4-hydroxybutyrate pathways in Crenarchaeota called (4) hydroxypropionate-hydroxybutyrate cycle and (5) dicarboxylate-hydroxybutyrate cycle, and (6) reductive acetyl-CoA pathway in methanogenic bacteria.

## Modules complete in this genome
  Serine biosynthesis, glycerate-3P => serine (M00020)
  Cysteine biosynthesis, serine => cysteine (M00021)
  Formaldehyde assimilation, ribulose monophosphate pathway (M00345)
  Citrate cycle, first carbon oxidation, oxaloacetate => 2-oxoglutarate (M00010)
  Citrate cycle, second carbon oxidation, 2-oxoglutarate => oxaloacetate (M00011)
  Glyoxylate cycle (M00012)
  Glycolysis, core module involving three-carbon compounds (M00002)
  Pentose phosphate pathway (Pentose phosphate cycle) (M00004)
  PRPP biosynthesis, ribose-5P => PRPP (M00005)
  Pentose phosphate pathway, oxidative phase, glucose-6P => ribulose-5P (M00006)
  Glycolysis (Embden-Meyerhof pathway), glucose => pyruvate (M00001)
  Pentose phosphate pathway, non-oxidative phase, fructose-6P => ribose-5P (M00007)
  Citrate cycle (TCA cycle, Krebs cycle) (M00009)
  Glycine cleavage system (M00621)
  Phosphate acetyltransferase-acetate kinase pathway, acetyl-CoA => acetate (M00579)
  Pyruvate oxidation, pyruvate => acetyl-CoA (M00307)
